Pentose and glucuronate interconversions in Microbacterium oleivorans NBRC 103075
Subsystem of AGORA 1.03 Microbacterium oleivorans NBRC 103075, a genome-scale metabolic model of Microbacterium oleivorans NBRC 103075. It holds 9 reactions and 12 genes.

- 2,5-Dioxopentanoate + H2O + NADP+ <=> 2-Oxoglutarate + 2 H+ + NADPH in the cytosol. 2,5-dioxopentanoate:NADP+ 5-oxidoreductase, encoded by g.241914.CDS.235.
- L-arabinitol + NADP+ <=> L-arabinose + H+ + NADPH in the cytosol. L-arabinitol:NADP oxidoreductase, encoded by g.241914.CDS.1574 or g.241914.CDS.1216.
- L-arabinose <=> L-Ribulose in the cytosol. L-arabinose isomerase (EC 5.3.1.4, 5.3.1.5), encoded by g.241914.CDS.491 or g.241914.CDS.2097.
- ATP + D-ribulose 5-phosphate(2-) <=> ADP + H+ + D-Ribulose 1,5-bisphosphate in the cytosol. ATP:D-ribulose-5-phosphate 1-phosphotransferase, encoded by g.241914.CDS.995.
- D-ribulose => D-Arabinose in the cytosol. Ribulose isomerase, irreversible, encoded by unknown gene.
- L-Ribulose 5-phosphate <=> D-xylulose 5-phosphate(2-) in the cytosol. L-ribulose-phosphate 4-epimerase (EC 5.1.3.4), encoded by g.241914.CDS.325 or g.241914.CDS.2699.
- ATP + L-xylulose <=> ADP + H+ + L-Xylulose 1-phosphate in the cytosol. Rhamnulokinase, encoded by g.241914.CDS.456.
- H2O + 2 NAD+ + UDPglucose <=> 3 H+ + 2 NADH + UDP-D-glucuronate in the cytosol. UDPglucoseNAD+ oxidoreductase, encoded by g.241914.CDS.817.
- aldehydo-D-xylose <=> D-xylulose in the cytosol. xylose isomerase (EC 5.3.1.5), encoded by g.241914.CDS.1470 or g.241914.CDS.959.

Genes: g.241914.CDS.235, g.241914.CDS.1574, g.241914.CDS.1216, g.241914.CDS.491, g.241914.CDS.2097, g.241914.CDS.995, g.241914.CDS.325, g.241914.CDS.2699, g.241914.CDS.456, g.241914.CDS.817, g.241914.CDS.1470, g.241914.CDS.959